Exchange and demand reactions in an organism or community that the file does not name
Subsystem of E. coli iJR904 (bioasp/meneco-pp), a genome-scale metabolic model of an organism or community that the file does not name. It holds 7 reactions.

Boundary reactions, extraorganism, both ways: 3-hydroxycinnamic acid; 3-(3-hydroxy-phenyl)propionate; Dihydroxyacetone; glc-D; Maltopentaose; Nicotinamide adenine dinucleotide; tartr-L.